One subsystem of AGORA2 Escherichia coli Xuzhou21, a genome-scale metabolic model of Escherichia coli Xuzhou21, version 2.01: 12 reactions and 11 genes.

reaction | equation | compartment | EC | gene rule | PMID
3-methyl-2-oxobutanoate hydroxymethyltransferase | 3-methyl-2-oxobutanoate + H2O + 5,10-Methylenetetrahydrofolate → 2-Dehydropantoate + 5,6,7,8-Tetrahydrofolate | cytosol | 2.1.2.11 | 741093.3.134.peg | -
2-dehydropantoate 2-reductase | 2-Dehydropantoate + H+ + NADPH → NADP+ + (R)-Pantoate | cytosol | 1.1.1.169 | 741093.3.481.peg | -
pantothenate synthase | beta-alanine + ATP + (R)-Pantoate → AMP + H+ + (R)-Pantothenate + Diphosphate | cytosol | 6.3.2.1 | 741093.3.133.peg | -
Pantothenate Kinase | ATP + (R)-Pantothenate → D-4-Phosphopantothenate + ADP + H+ | cytosol | 2.7.1.33 | 741093.3.4976_7.peg | -
Phosphopantothenate-Cysteine Ligase | D-4-Phosphopantothenate + ATP + L-cysteine → N-((R)-4-Phosphopantothenoyl)-L-cysteine + AMP + H+ + Diphosphate | cytosol | 6.3.2.-, 6.3.2.5 | CDCO157_RS23090 | -
Phosphopantothenoylcysteine Decarboxylase | N-((R)-4-Phosphopantothenoyl)-L-cysteine + H+ → CO2 + Pantetheine 4-phosphate | cytosol | 4.1.1.36 | 741093.3.4581.peg | -
Phosphopantetheine Adenylyltransferase (Ec 2.7.7.3) | ATP + H+ + Pantetheine 4-phosphate → Dephospho-CoA + Diphosphate | cytosol | - | 741093.3.4576_15.peg | -
Dephospho Coenzyme A Kinase | ATP + Dephospho-CoA → ADP + CoA + H+ | cytosol | 2.7.1.24 | 741093.3.102_12.peg | -
ATP:Pantothenate 4-Phosphotransferase | ATP + pantetheine ⇌ ADP + H+ + Pantetheine 4-phosphate | cytosol | 2.7.1.33 | 741093.3.4976_7.peg | -
(R)-4-Phosphopantothenate:L-Cysteine Ligase Ec:6.3.2.5 | D-4-Phosphopantothenate + CTP + L-cysteine → N-((R)-4-Phosphopantothenoyl)-L-cysteine + CMP + H+ + Diphosphate | cytosol | 6.3.2.5 | 741093.3.4581.peg | -
acyl-carrier protein synthase | apoprotein + CoA → acyl carrier protein + H+ + adenosine 3,5-bismonophosphate(4-) | cytosol | 2.7.8.7 | CDCO157_RS06690 or CDCO157_RS17295 | -
[acyl-carrier-protein] phosphodiesterase | acyl carrier protein + H2O → apoprotein + H+ + Pantetheine 4-phosphate | cytosol | 3.1.4.14 | CDCO157_RS02355 | -

Genes: CDCO157_RS06690, CDCO157_RS17295, CDCO157_RS02355, 741093.3.102_12.peg, 741093.3.481.peg, 741093.3.134.peg, 741093.3.133.peg, 741093.3.4976_7.peg, 741093.3.4581.peg, CDCO157_RS23090, 741093.3.4576_15.peg

Subsystem: CoA synthesis